One subsystem of 867_or_mb1_mdr_rdr_dp_mb2_lib_bz_fix (JorgeAEP/JorgeEspejel_MasterThesis), a genome-scale metabolic model of an organism or community that the file does not name: 108 reactions and 4 genes.
The model file names no subsystems; reactions are grouped by the subsystem or pathway that their identifiers have in BiGG, VMH, KEGG or MetaCyc, so a group may be only a fragment of its pathway.

1. (S)-Propane-1,2-diol transport via diffusion (extracellular to periplasm)
   (S)-Propane-1,2-diol [extracellular space] <=> (S)-Propane-1,2-diol [periplasm]
   MetaNetX MNXR94684

2. 5-Dehydro-D-gluconate transport via diffusion (extracellular to periplasm)
   5-Dehydro-D-gluconate [extracellular space] <=> 5-Dehydro-D-gluconate [periplasm]
   MetaNetX MNXR95067

3. Acetate transport via diffusion (extracellular to periplasm)
   Acetate [extracellular space] <=> Acetate [periplasm]
   Genes: NKCLLO_02828 or NKCLLO_04042
   Rhea 27814, 27815; MetaNetX MNXR95431

4. Agmatine transport via diffusion (extracellular to periplasm)
   Agmatine [extracellular space] <=> Agmatine [periplasm]
   MetaNetX MNXR95556

5. Alpha-ketoglutarate transport via diffusion (extracellular to periplasm)
   2-Oxoglutarate [extracellular space] <=> 2-Oxoglutarate [periplasm]
   MetaNetX MNXR95663

6. D-alanyl-D-alanine (DalaDala) transport via diffusion (extracellular to periplasm)
   D-Alanyl-D-alanine [extracellular space] <=> D-Alanyl-D-alanine [periplasm]
   MetaNetX MNXR95679

7. L-alanine transport via diffusion (extracellular to periplasm)
   L-Alanine [extracellular space] <=> L-Alanine [periplasm]
   MetaNetX MNXR95706

8. GlcNAc-anhMurNAc transport via diffusion (extracellular to periplasm)
   N-Acetyl-D-glucosamine(anhydrous)N-Acetylmuramic acid [extracellular space] <=> N-Acetyl-D-glucosamine(anhydrous)N-Acetylmuramic acid [periplasm]
   MetaNetX MNXR95839

9. L-arabinose transport via diffusion (extracellular to periplasm)
   L-Arabinose [extracellular space] <=> L-Arabinose [periplasm]
   MetaNetX MNXR95913

10. L-arginine transport via diffusion (extracellular to periplasm)
   L-Arginine [extracellular space] <=> L-Arginine [periplasm]
   Rhea 32143, 32144; MetaNetX MNXR95951

11. L-asparagine transport via diffusion (extracellular to periplasm)
   L-Asparagine [extracellular space] <=> L-Asparagine [periplasm]
   MetaNetX MNXR96069

12. Arsenite transport via diffusion (extracellular to periplasm)
   Arsenite [extracellular space] <=> Arsenite [periplasm]
   MetaNetX MNXR96073

13. L-aspartate transport via diffusion (extracellular to periplasm)
   L-Aspartate [extracellular space] <=> L-Aspartate [periplasm]
   MetaNetX MNXR96107

14. Butyrate transport via diffusion (extracellular to periplasm)
   Butyrate (n-C4:0) [extracellular space] <=> Butyrate (n-C4:0) [periplasm]
   Genes: NKCLLO_02828 or NKCLLO_04042
   MetaNetX MNXR96352

15. Calcium (Ca+2) transport via diffusion (extracellular to periplasm), EC 3.6.3.8
   Calcium [extracellular space] <=> Calcium [periplasm]
   Genes: NKCLLO_02828 or NKCLLO_04042
   Rhea 29671, 29672; MetaNetX MNXR96436

16. Cadmium (Cd+2) transport via diffusion (extracellular to periplasm)
   Cadmium [extracellular space] <=> Cadmium [periplasm]
   Genes: NKCLLO_02828 or NKCLLO_04042
   Rhea 28707, 28708; MetaNetX MNXR96499

17. L-Cysteinylglycine transport via diffusion (extracellular to periplasm)
   Cys Gly [extracellular space] <=> Cys Gly [periplasm]
   MetaNetX MNXR96658

18. Choline transport via diffusion (extracellular to periplasm)
   Choline [extracellular space] <=> Choline [periplasm]
   Rhea 32751, 32752; MetaNetX MNXR96693

19. Cellobiose transport transport via diffusion extracellular to periplasm
   Cellobiose [extracellular space] <=> Cellobiose [periplasm]
   MetaNetX MNXR96760

20. Chloride (Cl-1) transport via diffusion (extracellular to periplasm)
   Chloride [extracellular space] <=> Chloride [periplasm]
   Genes: NKCLLO_02828 or NKCLLO_04042
   Rhea 29823, 29824; MetaNetX MNXR96797

21. Chloramphenicol transport via diffusion (extracellular to periplasm)
   Chloramphenicol [extracellular space] <=> Chloramphenicol [periplasm]
   Rhea 35287, 35288; MetaNetX MNXR96808

22. CO2 transport via diffusion (extracellular to periplasm)
   CO2 [extracellular space] <=> CO2 [periplasm]
   Genes: NKCLLO_02828 or NKCLLO_04042 (can also be spontaneous)
   MetaNetX MNXR96810

23. Cobalt (Co+2) transport via diffusion (extracellular to periplasm)
   Co2+ [extracellular space] <=> Co2+ [periplasm]
   Genes: NKCLLO_02828 or NKCLLO_04042
   Rhea 28578, 28579; MetaNetX MNXR96821

24. L-carnitine transport via diffusion (extracellular to periplasm)
   L-Carnitine [extracellular space] <=> L-Carnitine [periplasm]
   Rhea 34959, 34960; MetaNetX MNXR96906

25. Copper (Cu+2) transport via diffusion (extracellular to periplasm)
   Copper [extracellular space] <=> Copper [periplasm]
   Genes: NKCLLO_02828 or NKCLLO_04042
   Rhea 28703, 28704; MetaNetX MNXR96951

26. Cyanide transport via diffusion (extracellular to periplasm)
   Hydrogen cyanide [extracellular space] <=> Hydrogen cyanide [periplasm]
   MetaNetX MNXR96957

27. L-cysteine transport via diffusion (extracellular to periplasm)
   L-Cysteine [extracellular space] <=> L-Cysteine [periplasm]
   Rhea 29655, 29656; MetaNetX MNXR97029

28. Cytidine transport via diffusion (extracellular to periplasm)
   Cytidine [extracellular space] <=> Cytidine [periplasm]
   MetaNetX MNXR97043

29. 1,5-Diaminopentane transport via diffusion (extracellular to periplasm)
   1,5-Diaminopentane [extracellular space] <=> 1,5-Diaminopentane [periplasm]
   MetaNetX MNXR97147

30. D-arabinose transport via diffusion (extracellular to periplasm)
   D Arabinose [extracellular space] <=> D Arabinose [periplasm]
   MetaNetX MNXR95912

31. Deoxyguanosine transport via diffusion (extracellular to periplasm)
   Deoxyguanosine [extracellular space] <=> Deoxyguanosine [periplasm]
   MetaNetX MNXR97324

32. Deoxyinosine transport via diffusion (extracellular to periplasm)
   Deoxyinosine [extracellular space] <=> Deoxyinosine [periplasm]
   MetaNetX MNXR97466

33. Doxorubicin transport via diffusion (extracellular to periplasm)
   Doxorubicin [extracellular space] <=> Doxorubicin [periplasm]
   Rhea 35079, 35080; MetaNetX MNXR97760

34. Ethanol transport via diffusion (extracellular to periplasm)
   Ethanol [extracellular space] <=> Ethanol [periplasm]
   Genes: NKCLLO_02828 or NKCLLO_04042
   Rhea 35267, 35268; MetaNetX MNXR97980

35. Iron (II) transport via diffusion (extracellular to periplasm)
   Fe2+ [extracellular space] <=> Fe2+ [periplasm]
   Genes: NKCLLO_02828 or NKCLLO_04042
   Rhea 28486, 28487; MetaNetX MNXR99505

36. Iron (III) transport via diffusion (extracellular to periplasm)
   Iron (Fe3+) [extracellular space] <=> Iron (Fe3+) [periplasm]
   Genes: NKCLLO_02828 or NKCLLO_04042
   Rhea 34971, 34972; MetaNetX MNXR99522

37. Formamide transport via diffusion extracellular to periplasm
   Formamide [extracellular space] <=> Formamide [periplasm]
   MetaNetX MNXR99611

38. Formate transport via diffusion (extracellular to periplasm)
   Formate [extracellular space] <=> Formate [periplasm]
   Genes: NKCLLO_02828 or NKCLLO_04042
   Rhea 29679, 29680; MetaNetX MNXR99620

39. D-fructose transport via diffusion (extracellular to periplasm)
   D-Fructose [extracellular space] <=> D-Fructose [periplasm]
   MetaNetX MNXR99663

40. L-fucose transport via diffusion (extracellular to periplasm)
   L-Fucose [extracellular space] <=> L-Fucose [periplasm]
   MetaNetX MNXR99704

41. Fusidic acid transport via diffusion (extracellular to periplasm)
   Fusidic acid [extracellular space] <=> Fusidic acid [periplasm]
   Rhea 35103, 35104; MetaNetX MNXR99717

42. Glycero-3-phosphoethanolamine transport via diffusion (extracellular to periplasm)
   Sn-Glycero-3-phosphoethanolamine [extracellular space] <=> Sn-Glycero-3-phosphoethanolamine [periplasm]
   MetaNetX MNXR99884

43. Glycerophoglycerol transport via diffusion (extracellular to periplasm)
   Glycerophosphoglycerol [extracellular space] <=> Glycerophosphoglycerol [periplasm]
   MetaNetX MNXR99886

44. D-galacturonate transport via diffusion (extracellular to periplasm)
   D-Galacturonate [extracellular space] <=> D-Galacturonate [periplasm]
   Genes: NKCLLO_02828 or NKCLLO_04042
   MetaNetX MNXR100021

45. D-galactose transport via diffusion (extracellular to periplasm)
   D-Galactose [extracellular space] <=> D-Galactose [periplasm]
   Rhea 34915, 34916; MetaNetX MNXR100025

46. D-glucuronat transport via diffusion (extracellular to periplasm)
   D-Glucuronate [extracellular space] <=> D-Glucuronate [periplasm]
   Genes: NKCLLO_02828 or NKCLLO_04042
   MetaNetX MNXR100235

47. L-glutamine transport via diffusion (extracellular to periplasm)
   L-Glutamine [extracellular space] <=> L-Glutamine [periplasm]
   MetaNetX MNXR100259

48. L-glutamate transport via diffusion (extracellular to periplasm)
   L-Glutamate [extracellular space] <=> L-Glutamate [periplasm]
   MetaNetX MNXR100301

49. Glycine betaine transport via diffusion (extracellular to periplasm)
   Glycine betaine [extracellular space] <=> Glycine betaine [periplasm]
   Rhea 28943, 28944; MetaNetX MNXR100317

50. Glycerol transport via diffusion (extracellular to periplasm)
   Glycerol [extracellular space] <=> Glycerol [periplasm]
   Genes: NKCLLO_02828 or NKCLLO_04042
   Rhea 29675, 29676; MetaNetX MNXR100343

51. Hydrogen peroxide transport via diffusion (external)
   Hydrogen peroxide [extracellular space] <=> Hydrogen peroxide [periplasm]
   Genes: none (spontaneous)
   MetaNetX MNXR98640

52. H2O transport via diffusion (extracellular to periplasm)
   H2O [extracellular space] <=> H2O [periplasm]
   Genes: NKCLLO_02828 or NKCLLO_04042 or NKCLLO_04162 (can also be spontaneous)
   Rhea 29667, 29668; MetaNetX MNXR98641

53. Hydrogen transport via diffusion (extracellular to periplasm)
   Hydrogen [extracellular space] <=> Hydrogen [periplasm]
   Genes: NKCLLO_02828 or NKCLLO_04042
   MetaNetX MNXR100495

54. L-histidine transport via diffusion (extracellular to periplasm)
   L-Histidine [extracellular space] <=> L-Histidine [periplasm]
   MetaNetX MNXR100649

55. Hypoxanthine transport via diffusion (extracellular to periplasm)
   Hypoxanthine [extracellular space] <=> Hypoxanthine [periplasm]
   Genes: NKCLLO_02828 or NKCLLO_04042
   MetaNetX MNXR100749

56. Proton transport via diffusion (extracellular to periplasm)
   H+ [extracellular space] <=> H+ [periplasm]
   Genes: NKCLLO_02828 or NKCLLO_04042
   Rhea 34979, 34980; MetaNetX MNXR100765

57. L-idonate transport via diffusion (extracellular to periplasm)
   L-Idonate [extracellular space] <=> L-Idonate [periplasm]
   MetaNetX MNXR100804

58. L-isoleucine transport via diffusion (extracellular to periplasm)
   L-Isoleucine [extracellular space] <=> L-Isoleucine [periplasm]
   Genes: NKCLLO_02828 or NKCLLO_04042
   MetaNetX MNXR100824

59. Indole transport via diffusion (extracellular to periplasm)
   Indole [extracellular space] <=> Indole [periplasm]
   MetaNetX MNXR100836

60. Potassium transport via diffusion (extracellular to periplasm)
   Potassium [extracellular space] <=> Potassium [periplasm]
   Genes: NKCLLO_02828 or NKCLLO_04042
   Rhea 29463, 29464; MetaNetX MNXR100950

61. L-alanyl-L-glutamate transport via diffusion (extracellular to periplasm)
   L-alanine-L-glutamate [extracellular space] <=> L-alanine-L-glutamate [periplasm]
   Rhea 35135, 35136; MetaNetX MNXR101005

62. L-leucine transport via diffusion (extracellular to periplasm)
   L-Leucine [extracellular space] <=> L-Leucine [periplasm]
   Genes: NKCLLO_02828 or NKCLLO_04042
   MetaNetX MNXR101057

63. L-lysine transport via diffusion (extracellular to periplasm)
   L-Lysine [extracellular space] <=> L-Lysine [periplasm]
   Genes: NKCLLO_02828 or NKCLLO_04042
   MetaNetX MNXR101269

64. L-Lyxose transport via diffusion (extracellular to periplasm)
   L-Lyxose [extracellular space] <=> L-Lyxose [periplasm]
   MetaNetX MNXR101272

65. D-Malate transport via diffusion (extracellular to periplasm)
   D-Malate [extracellular space] <=> D-Malate [periplasm]
   MetaNetX MNXR101341

66. Melibiose transport via diffusion (extracellular to periplasm)
   Melibiose [extracellular space] <=> Melibiose [periplasm]
   MetaNetX MNXR138589

67. Methanol transport via diffusion (extracellular to periplasm)
   Methanol [extracellular space] <=> Methanol [periplasm]
   Genes: NKCLLO_02828 or NKCLLO_04042 (can also be spontaneous)
   Rhea 34871, 34872; MetaNetX MNXR101464

68. L-methionine transport via diffusion (extracellular to periplasm)
   L-Methionine [extracellular space] <=> L-Methionine [periplasm]
   MetaNetX MNXR101493

69. Magnesium (Mg+2) transport via diffusion (extracellular to periplasm)
   Magnesium [extracellular space] <=> Magnesium [periplasm]
   Genes: NKCLLO_00153 or NKCLLO_02828 or NKCLLO_04042
   Rhea 29827, 29828; MetaNetX MNXR101507

70. Manganese (Mn+2) transport via diffusion (extracellular to periplasm)
   Manganese [extracellular space] <=> Manganese [periplasm]
   Genes: NKCLLO_02828 or NKCLLO_04042
   Rhea 28699, 28700; MetaNetX MNXR101670

71. Molybdate transport via diffusion (extracellular to periplasm)
   Molybdate [extracellular space] <=> Molybdate [periplasm]
   Genes: NKCLLO_02828 or NKCLLO_04042
   Rhea 34907, 34908; MetaNetX MNXR101690

72. Methanesulfonate transport via diffusion (extracellular to periplasm)
   Methanesulfonate [extracellular space] <=> Methanesulfonate [periplasm]
   Genes: NKCLLO_02828 or NKCLLO_04042
   MetaNetX MNXR101742

73. Sodium transport via diffusion (extracellular to periplasm)
   Sodium [extracellular space] <=> Sodium [periplasm]
   Genes: NKCLLO_02828 or NKCLLO_04042
   Rhea 34963, 34964; MetaNetX MNXR101804

74. Ammonia transport via diffusion (extracellular to periplasm)
   Ammonium [extracellular space] <=> Ammonium [periplasm]
   Genes: NKCLLO_02828 or NKCLLO_04042 (can also be spontaneous)
   Rhea 28747, 28748; MetaNetX MNXR101950

75. Nickel transport via diffusion (extracellular to periplasm)
   Nickel [extracellular space] <=> Nickel [periplasm]
   Genes: NKCLLO_02828 or NKCLLO_04042
   Rhea 29831, 29832; MetaNetX MNXR101958

76. NMN transport via diffusion (extracellular to periplasm)
   NMN [extracellular space] <=> NMN [periplasm]
   Rhea 28482, 28483; MetaNetX MNXR101972

77. Nitrite transport via diffusion (extracellular to periplasm)
   Nitrite [extracellular space] <=> Nitrite [periplasm]
   Genes: NKCLLO_02828 or NKCLLO_04042
   Rhea 28983, 28984; MetaNetX MNXR101912

78. Nitrate transport via diffusion (extracellular to periplasm)
   Nitrate [extracellular space] <=> Nitrate [periplasm]
   Genes: NKCLLO_02828 or NKCLLO_04042
   Rhea 34923, 34924; MetaNetX MNXR101992

79. Oxygen transport via diffusion (extracellular to periplasm)
   O2 [extracellular space] <=> O2 [periplasm]
   Genes: none (spontaneous)
   MetaNetX MNXR102090

80. Oxaloacetate transport via diffusion extracellular to periplasm, EC 5.3.2.2
   Oxaloacetate [extracellular space] <=> Oxaloacetate [periplasm]
   MetaNetX MNXR102100

81. Ornithine transport via diffusion (extracellular to periplasm)
   Ornithine [extracellular space] <=> Ornithine [periplasm]
   MetaNetX MNXR102223

82. Orotate transport via diffusion (extracellular to periplasm)
   Orotate [extracellular space] <=> Orotate [periplasm]
   MetaNetX MNXR102230

83. Phosphate transport via diffusion (extracellular to periplasm)
   Phosphate [extracellular space] <=> Phosphate [periplasm]
   Genes: NKCLLO_02828 or NKCLLO_04042
   Rhea 32823, 32824; MetaNetX MNXR102871

84. Propanal transport via diffusion (extracellular to periplasm)
   Propanal [extracellular space] <=> Propanal [periplasm]
   MetaNetX MNXR103071

85. Propionate transport via diffusion
   Propionate (n-C3:0) [extracellular space] <=> Propionate (n-C3:0) [periplasm]
   Genes: NKCLLO_02828 or NKCLLO_04042
   MetaNetX MNXR103094

86. L-Prolinylglycine transport via diffusion (extracellular to periplasm)
   L-Prolinylglycine [extracellular space] <=> L-Prolinylglycine [periplasm]
   MetaNetX MNXR103191

87. L-proline transport via diffusion (extracellular to periplasm)
   L-Proline [extracellular space] <=> L-Proline [periplasm]
   MetaNetX MNXR103213

88. Pyruvate transport via diffusion (extracellular to periplasm)
   Pyruvate [extracellular space] <=> Pyruvate [periplasm]
   Genes: NKCLLO_02828 or NKCLLO_04042
   MetaNetX MNXR103384

89. Quinate transport via diffusion (extracellular to periplasm)
   Quinate [extracellular space] <=> Quinate [periplasm]
   Rhea 35195, 35196; MetaNetX MNXR103397

90. Ribose transport via diffusion (extracellular to periplasm)
   D-Ribose [extracellular space] <=> D-Ribose [periplasm]
   MetaNetX MNXR104036

91. L-rhamnose transport via diffusion (extracellular to periplasm)
   L-Rhamnose [extracellular space] <=> L-Rhamnose [periplasm]
   Rhea 34995, 34996; MetaNetX MNXR104042

92. Salmochelin SX via diffusion extracellular to periplasm
   Salmochelin-SX [extracellular space] <=> Salmochelin-SX [periplasm]
   MetaNetX MNXR104262

93. L-serine transport via diffusion (extracellular to periplasm)
   L-Serine [extracellular space] <=> L-Serine [periplasm]
   Rhea 35031, 35032; MetaNetX MNXR104354

94. Shikimate transport via diffusion (extracellular to periplasm)
   Shikimate [extracellular space] <=> Shikimate [periplasm]
   MetaNetX MNXR104394

95. Sulfite transport via diffusion (extracellular to periplasm)
   Sulfite [extracellular space] <=> Sulfite [periplasm]
   Genes: NKCLLO_02828 or NKCLLO_04042
   MetaNetX MNXR104460

96. Sulfate transport via diffusion (extracellular to periplasm)
   Sulfate [extracellular space] <=> Sulfate [periplasm]
   Genes: NKCLLO_02828 or NKCLLO_04042
   Rhea 34983, 34984; MetaNetX MNXR104469

97. Spermidine transport via diffusion (extracellular to periplasm)
   Spermidine [extracellular space] <=> Spermidine [periplasm]
   Rhea 35039, 35040; MetaNetX MNXR104495

98. Succinate transport via diffusion (extracellular to periplasm)
   Succinate [extracellular space] <=> Succinate [periplasm]
   MetaNetX MNXR104619

99. Thiocyanate transport via diffusion (extracellular to periplasm)
   Thiocyanate [extracellular space] <=> Thiocyanate [periplasm]
   MetaNetX MNXR104749

100. Thymidine transport via diffusion (extracellular to periplasm)
   Thymidine [extracellular space] <=> Thymidine [periplasm]
   MetaNetX MNXR104821

101. L-threonine transport via diffusion (extracellular to periplasm)
   L-Threonine [extracellular space] <=> L-Threonine [periplasm]
   Rhea 35019, 35020; MetaNetX MNXR104852

102. Thiosulfate transport via diffusion (extracellular to periplasm)
   Thiosulfate [extracellular space] <=> Thiosulfate [periplasm]
   Genes: NKCLLO_02828 or NKCLLO_04042
   Rhea 32807, 32808; MetaNetX MNXR104966

103. Tetracycline transport via diffusion (extracellular to periplasm)
   Tetracycline [extracellular space] <=> Tetracycline [periplasm]
   Rhea 35239, 35240; MetaNetX MNXR104976

104. L-valine transport via diffusion (extracellular to periplasm)
   L-Valine [extracellular space] <=> L-Valine [periplasm]
   Genes: NKCLLO_02828 or NKCLLO_04042
   Rhea 29703, 29704; MetaNetX MNXR105190

105. Xanthine transport via diffusion (extracellular to periplasm)
   Xanthine [extracellular space] <=> Xanthine [periplasm]
   MetaNetX MNXR105226

106. Xanthosine transport via diffusion (extracellular to periplasm)
   Xanthosine [extracellular space] <=> Xanthosine [periplasm]
   MetaNetX MNXR105247

107. D-xylose transport via diffusion (extracellular to periplasm)
   D-Xylose [extracellular space] <=> D-Xylose [periplasm]
   MetaNetX MNXR105270

108. Zinc (Zn+2) transport via diffusion (extracellular to periplasm)
   Zinc [extracellular space] <=> Zinc [periplasm]
   Genes: NKCLLO_02828 or NKCLLO_04042
   Rhea 29351, 29352; MetaNetX MNXR105280

Subsystem: Transport, Outer Membrane Porin